AGORA2 Bacteroides vulgatus ERR2221273: Glycerophospholipid metabolism
Organism: Bacteroides vulgatus ERR2221273
104 reactions and 13 genes.

- 1-acyl-sn-glycerol 3-phosphate(2-) + Dodecanoyl-ACP (n-C12:0ACP) -> acyl carrier protein + 1,2-didodecanoyl-sn-glycerol 3-phosphate in the cytosol. 1-tetradecanoyl-sn-glycerol 3-phosphate O-acyltransferase (n-C12:0) (EC 2.3.1.51), encoded by ERR2221273.contigs.RAST.CDS.2991.
- 2-methylbutanoyl-CoA(4-) + acyl carrier protein <-> 2-methylbutanoyl-ACP,2-methylbutyryl-ACP + CoA in the cytosol. 2-methylbutanoyl-CoA[acyl-carrier-protein] transferase (EC 2.3.1.180), encoded by ERR2221273.contigs.RAST.CDS.2475.
- 14-methyl-hexa-decanoyl-ACP + CoA <-> acyl carrier protein + fa12coa,Anteiso-C17:0 CoA Anteisoheptadecanoyl-CoA in the cytosol. 14-methyl-hexa-decanoyl-ACP[acyl-carrier-protein] transferase (EC 2.3.1.180), encoded by ERR2221273.contigs.RAST.CDS.2475.
- 12-methyl-tetra-decanoyl-ACP + CoA <-> acyl carrier protein + fa4coa,Anteiso-C15:0 CoA Anteisopentadecanoyl-CoA in the cytosol. 12-methyl-tetra-decanoyl-ACP[acyl-carrier-protein] transferase (EC 2.3.1.180), encoded by ERR2221273.contigs.RAST.CDS.2475.
- acyl carrier protein + isobutyryl-CoA(4-) <-> 2-methylpropionyl-ACP,isobutyryl-ACP + CoA in the cytosol. 2-methylpropionyl-CoA[acyl-carrier-protein] transferase (EC 2.3.1.180), encoded by ERR2221273.contigs.RAST.CDS.2475.
- 14-methyl-pentadecanoyl-ACP + CoA <-> acyl carrier protein + fa6coa,Iso-C16:0 CoA Isohexadecanoyl-CoA in the cytosol. 14-methyl-pentadecanoyl-ACP[acyl-carrier-protein] transferase (EC 2.3.1.180), encoded by ERR2221273.contigs.RAST.CDS.2475.
- 15-methyl-hexa-decanoyl-ACP + CoA <-> acyl carrier protein + fa11coa, Iso-C17:0 CoA Isoheptadecanoyl-CoA in the cytosol. 15-methyl-hexa-decanoyl-ACP[acyl-carrier-protein] transferase (EC 2.3.1.180), encoded by ERR2221273.contigs.RAST.CDS.2475.
- 13-methyl-tetra-decanoyl-ACP + CoA <-> acyl carrier protein + fa3coa,Iso-C15:0 CoA Isopentadecanoyl-CoA in the cytosol. 13-methyl-tetra-decanoyl-ACP[acyl-carrier-protein] transferase (EC 2.3.1.180), encoded by ERR2221273.contigs.RAST.CDS.2475.
- 12-methyl-tridecanoyl-ACP + CoA <-> acyl carrier protein + fa1coa,Iso-C14:0 CoA Isotetradecanoyl-CoA in the cytosol. 12-methyl-tridecanoyl-ACP[acyl-carrier-protein] transferase (EC 2.3.1.180), encoded by ERR2221273.contigs.RAST.CDS.2475.
- acyl carrier protein + Isovaleryl-CoA <-> 3-methylbutanoyl-ACP,isovaleryl-ACP + CoA in the cytosol. 3-methylbutanoyl-CoA[acyl-carrier-protein] transferase (EC 2.3.1.180), encoded by ERR2221273.contigs.RAST.CDS.2475.
- CoA + Palmitoyl-ACP (n-C16:0ACP) <-> acyl carrier protein + Palmitoyl-CoA (n-C16:0CoA) in the cytosol. hexadecanoyl-ACP[acyl-carrier-protein] transferase (EC 2.3.1.180), encoded by ERR2221273.contigs.RAST.CDS.2475.
- CoA + Octadecanoyl-ACP (n-C18:0ACP) <-> acyl carrier protein + Stearoyl-CoA (n-C18:0CoA) in the cytosol. stearyl-ACP[acyl-carrier-protein] transferase (EC 2.3.1.180), encoded by ERR2221273.contigs.RAST.CDS.2475.
- CoA + Myristoyl-ACP (n-C14:0ACP) <-> acyl carrier protein + Tetradecanoyl-CoA (n-C14:0CoA) in the cytosol. tetradecanoyl-ACP[acyl-carrier-protein] transferase (EC 2.3.1.180), encoded by ERR2221273.contigs.RAST.CDS.2475.
- 1-tetradecanoyl-sn-glycerol 3-phosphate + Tetradecanoyl-CoA (n-C14:0CoA) -> CoA + 1,2-ditetradecanoyl-sn-glycerol 3-phosphate in the cytosol. myristoyl-1-acylglycerol-3-phosphate O-acyltransferase (EC 2.3.1.51), encoded by ERR2221273.contigs.RAST.CDS.2991.
- CTP + H+ + 1,2-ditetradecanoyl-sn-glycerol 3-phosphate -> CDP-1,2-ditetradecanoylglycerol + Diphosphate in the cytosol. CDP-diacylglycerol synthetase (n-C14:0) (EC 2.7.7.41), encoded by ERR2221273.contigs.RAST.CDS.931.
- CDP-1,2-ditetradecanoylglycerol + L-serine -> CMP + H+ + phosphatidylserine (ditetradecanoyl, n-C14:0) in the cytosol. Phosphatidylserine syntase (n-C14:0) (EC 2.7.8.8), encoded by ERR2221273.contigs.RAST.CDS.3611.
- H+ + phosphatidylserine (ditetradecanoyl, n-C14:0) -> CO2 + phosphatidylethanolamine (ditetradecanoyl, n-C14:0) in the cytosol. Phosphatidylserine decarboxylase (n-C14:0) (EC 4.1.1.65), encoded by ERR2221273.contigs.RAST.CDS.3612.
- 1-octadecanoyl-sn-glycerol 3-phosphate + Stearoyl-CoA (n-C18:0CoA) -> CoA + 1,2-dioctadecanoyl-sn-glycerol 3-phosphate in the cytosol. stearoyl-1-acylglycerol-3-phosphate O-acyltransferase (EC 2.3.1.51), encoded by ERR2221273.contigs.RAST.CDS.2991.
- CTP + H+ + 1,2-dioctadecanoyl-sn-glycerol 3-phosphate -> CDP-1,2-dioctadecanoylglycerol + Diphosphate in the cytosol. CDP-diacylglycerol synthetase (n-C18:0) (EC 2.7.7.41), encoded by ERR2221273.contigs.RAST.CDS.931.
- CDP-1,2-dioctadecanoylglycerol + Glycerol 3-phosphate -> CMP + H+ + Phosphatidylglycerophosphate (dioctadecanoyl, n-C18:0) in the cytosol. Phosphatidylglycerol synthase (n-C18:0) (EC 2.7.8.5), no gene assigned.
- H2O + Phosphatidylglycerophosphate (dioctadecanoyl, n-C18:0) -> Phosphatidylglycerol (dioctadecanoyl, n-C18:0) + phosphate in the cytosol. phosphatidylglycerol phosphate phosphatase (n-C18:0) (EC 3.1.3.27), no gene assigned.
- 2 Phosphatidylglycerol (dioctadecanoyl, n-C18:0) <-> cardiolipin (tetraoctadecanoyl, n-C18:0) + Glycerol in the cytosol. stearoyl-cardiolipin synthase (EC 2.7.8.-), encoded by ERR2221273.contigs.RAST.CDS.757 or ERR2221273.contigs.RAST.CDS.1711.
- 2 Phosphatidylglycerol (ditetradecanoyl, n-C14:0) <-> cardiolipin (tetratetradecanoyl, n-C14:0) + Glycerol in the cytosol. myristoyl-cardiolipin synthase (EC 2.7.8.-), encoded by ERR2221273.contigs.RAST.CDS.1711 or ERR2221273.contigs.RAST.CDS.757.
- 2 Phosphatidylglycerol (dihexadecanoyl, n-C16:0) <-> cardiolipin (tetrahexadecanoyl, n-C16:0) + Glycerol in the cytosol. palmitoyl-cardiolipin synthase (EC 2.7.8.-), encoded by ERR2221273.contigs.RAST.CDS.757 or ERR2221273.contigs.RAST.CDS.1711.
- 2 Phosphatidylglycerol (12-methyl-tetradecanoyl, anteiso-C15) <-> cardiolipin (12-methyl-tetradecanoyl, anteiso-C15) + Glycerol in the cytosol. anteisopentadecanoyl-cardiolipin synthase (EC 2.7.8.-), encoded by ERR2221273.contigs.RAST.CDS.1711 or ERR2221273.contigs.RAST.CDS.757.
- 2 Phosphatidylglycerol (14-methyl-hexadecanoyl, anteiso-C17) <-> cardiolipin (14-methyl-hexadecanoyl, anteiso-C17) + Glycerol in the cytosol. anteisoheptadecanoyl-cardiolipin synthase (EC 2.7.8.-), encoded by ERR2221273.contigs.RAST.CDS.1711 or ERR2221273.contigs.RAST.CDS.757.
- 2 Phosphatidylglycerol (12-methyltridecanoyl, iso-C14) <-> cardiolipin (12-methyl-tridecanoyl, iso-C14) + Glycerol in the cytosol. isotetradecanoyl-cardiolipin synthase (EC 2.7.8.-), encoded by ERR2221273.contigs.RAST.CDS.1711 or ERR2221273.contigs.RAST.CDS.757.
- 2 Phosphatidylglycerol (13-methyltetradecanoyl, iso-C15) <-> cardiolipin (13-methyl-tetradecanoyl, iso-C15) + Glycerol in the cytosol. isopentadecanoyl-cardiolipin synthase (EC 2.7.8.-), encoded by ERR2221273.contigs.RAST.CDS.1711 or ERR2221273.contigs.RAST.CDS.757.
- 2 Phosphatidylglycerol (14-methylpentadecanoyl, iso-C16) <-> cardiolipin (14-methyl-pentadecanoyl, iso-C16) + Glycerol in the cytosol. isohexadecanoyl-cardiolipin synthase (EC 2.7.8.-), encoded by ERR2221273.contigs.RAST.CDS.1711 or ERR2221273.contigs.RAST.CDS.757.
- 2 Phosphatidylglycerol (15-methyl-hexadecanoyl, iso-C17) <-> cardiolipin (15-methyl-hexadecanoyl, iso-C17) + Glycerol in the cytosol. isoheptadecanoyl-cardiolipin synthase (EC 2.7.8.-), encoded by ERR2221273.contigs.RAST.CDS.757 or ERR2221273.contigs.RAST.CDS.1711.
- CDP-1,2-dioctadecanoylglycerol + L-serine -> CMP + H+ + phosphatidylserine (dioctadecanoyl, n-C18:0) in the cytosol. Phosphatidylserine syntase (n-C18:0) (EC 2.7.8.8), encoded by ERR2221273.contigs.RAST.CDS.3611.
- H+ + phosphatidylserine (dioctadecanoyl, n-C18:0) -> CO2 + phosphatidylethanolamine (dioctadecanoyl, n-C18:0) in the cytosol. Phosphatidylserine decarboxylase (n-C18:0) (EC 4.1.1.65), encoded by ERR2221273.contigs.RAST.CDS.3612.
- 1-hexadecanoyl-sn-glycerol 3-phosphate + Palmitoyl-CoA (n-C16:0CoA) -> CoA + 1,2-dihexadecanoyl-sn-glycerol 3-phosphate in the cytosol. palmitoyl-1-acylglycerol-3-phosphate O-acyltransferase (EC 2.3.1.51), encoded by ERR2221273.contigs.RAST.CDS.2991.
- CTP + H+ + 1,2-dihexadecanoyl-sn-glycerol 3-phosphate -> CDP-1,2-dihexadecanoylglycerol + Diphosphate in the cytosol. CDP-diacylglycerol synthetase (n-C16:0) (EC 2.7.7.41), encoded by ERR2221273.contigs.RAST.CDS.931.
- CDP-1,2-dihexadecanoylglycerol + L-serine -> CMP + H+ + phosphatidylserine (dihexadecanoyl, n-C16:0) in the cytosol. Phosphatidylserine syntase (n-C16:0) (EC 2.7.8.8), encoded by ERR2221273.contigs.RAST.CDS.3611.
- H+ + phosphatidylserine (dihexadecanoyl, n-C16:0) -> CO2 + phosphatidylethanolamine (dihexadecanoyl, n-C16:0) in the cytosol. Phosphatidylserine decarboxylase (n-C16:0) (EC 4.1.1.65), encoded by ERR2221273.contigs.RAST.CDS.3612.
- 1-isotetradecanoyl-sn-glycerol 3-phosphate (12-methyl-tridecanoyl, iso-C14) + fa1coa,Iso-C14:0 CoA Isotetradecanoyl-CoA -> CoA + H+ + 1,2-diisotetradecanoyl-sn-glycerol 3-phosphate (12-methyl-tridecanoyl, iso-C14) in the cytosol. isotetradecanoyl-1-acylglycerol-3-phosphate O-acyltransferase (EC 2.3.1.51), encoded by ERR2221273.contigs.RAST.CDS.2991.
- CTP + H+ + 1,2-diisotetradecanoyl-sn-glycerol 3-phosphate (12-methyl-tridecanoyl, iso-C14) -> CDP-1,2-diisotetradecanoylglycerol (12-methyl-tridecanoyl, iso-C14) + Diphosphate in the cytosol. isotetradecanoyl-phosphatidate cytidylyltransferase (EC 2.7.7.41), encoded by ERR2221273.contigs.RAST.CDS.931.
- CDP-1,2-diisotetradecanoylglycerol (12-methyl-tridecanoyl, iso-C14) + L-serine -> CMP + H+ + Phosphatidylserine (12-methyl-tridecanoyl, iso-C14) in the cytosol. isotetradecanoyl-CDPdiacylglycerol-serine O-phosphatidyltransferase (EC 2.7.8.8), encoded by ERR2221273.contigs.RAST.CDS.3611.
- H+ + Phosphatidylserine (12-methyl-tridecanoyl, iso-C14) -> CO2 + Phosphatidylethanolamine (12-methyl-tridecanoyl, iso-C14) in the cytosol. isotetradecanoyl-phosphatidylserine decarboxylase (EC 4.1.1.65), encoded by ERR2221273.contigs.RAST.CDS.3612.
- 1-isopentadecanoyl-sn-glycerol 3-phosphate (13-methyl-tetradecanoyl, iso-C15) + fa3coa,Iso-C15:0 CoA Isopentadecanoyl-CoA -> CoA + H+ + 1,2-diisopentadecanoyl-sn-glycerol 3-phosphate (13-methyl-tetradecanoyl, iso-C15) in the cytosol. isopentadecanoyl-1-acylglycerol-3-phosphate O-acyltransferase (EC 2.3.1.51), encoded by ERR2221273.contigs.RAST.CDS.2991.
- CTP + H+ + 1,2-diisopentadecanoyl-sn-glycerol 3-phosphate (13-methyl-tetradecanoyl, iso-C15) -> CDP-1,2-diisopentadecanoylglycerol (13-methyl-tetradecanoyl, iso-C15) + Diphosphate in the cytosol. isopentadecanoyl-phosphatidate cytidylyltransferase (EC 2.7.7.41), encoded by ERR2221273.contigs.RAST.CDS.931.
- CDP-1,2-diisopentadecanoylglycerol (13-methyl-tetradecanoyl, iso-C15) + L-serine -> CMP + H+ + Phosphatidylserine (13-methyl-tetradecanoyl, iso-C15) in the cytosol. isopentadecanoyl-CDPdiacylglycerol-serine O-phosphatidyltransferase (EC 2.7.8.8), encoded by ERR2221273.contigs.RAST.CDS.3611.
- H+ + Phosphatidylserine (13-methyl-tetradecanoyl, iso-C15) -> CO2 + Phosphatidylethanolamine (13-methyl-tetradecanoyl, iso-C15) in the cytosol. isopentadecanoyl-phosphatidylserine decarboxylase (EC 4.1.1.65), encoded by ERR2221273.contigs.RAST.CDS.3612.
- 1-isoheptadecanoyl-sn-glycerol 3-phosphate (15-methyl-hexadecanoyl, iso-C17) + fa11coa, Iso-C17:0 CoA Isoheptadecanoyl-CoA -> CoA + 1,2-diisoheptadecanoyl-sn-glycerol 3-phosphate (15-methyl-hexadecanoyl, iso-C17) in the cytosol. isoheptadecanoyl-1-acylglycerol-3-phosphate O-acyltransferase (EC 2.3.1.51), encoded by ERR2221273.contigs.RAST.CDS.2991.
- CTP + H+ + 1,2-diisoheptadecanoyl-sn-glycerol 3-phosphate (15-methyl-hexadecanoyl, iso-C17) -> CDP-1,2-diisoheptadecanoylglycerol (15-methyl-hexadecanoyl, iso-C17) + Diphosphate in the cytosol. isoheptadecanoyl-phosphatidate cytidylyltransferase (EC 2.7.7.41), encoded by ERR2221273.contigs.RAST.CDS.931.
- CDP-1,2-diisoheptadecanoylglycerol (15-methyl-hexadecanoyl, iso-C17) + Glycerol 3-phosphate -> CMP + H+ + Phosphatidylglycerophosphate (15-methyl-hexadecanoyl, iso-C17) in the cytosol. isoheptadecanoyl-CDPdiacylglycerolsn-glycerol-3-phosphate 3-phosphatidyltransferase (EC 2.7.8.5), no gene assigned.
- H2O + Phosphatidylglycerophosphate (15-methyl-hexadecanoyl, iso-C17) -> Phosphatidylglycerol (15-methyl-hexadecanoyl, iso-C17) + phosphate in the cytosol. isoheptadecanoyl-Phosphatidylglycerophosphate phosphohydrolase (EC 3.1.3.27), no gene assigned.
- CDP-1,2-diisoheptadecanoylglycerol (15-methyl-hexadecanoyl, iso-C17) + L-serine -> CMP + H+ + Phosphatidylserine (15-methyl-hexadecanoyl, iso-C17) in the cytosol. isoheptadecanoyl-CDPdiacylglycerol-serine O-phosphatidyltransferase (EC 2.7.8.8), encoded by ERR2221273.contigs.RAST.CDS.3611.
- H+ + Phosphatidylserine (15-methyl-hexadecanoyl, iso-C17) -> CO2 + Phosphatidylethanolamine (15-methyl-hexadecanoyl, iso-C17) in the cytosol. isoheptadecanoyl-phosphatidylserine decarboxylase (EC 4.1.1.65), encoded by ERR2221273.contigs.RAST.CDS.3612.
- Glycerol 3-phosphate + fa11coa, Iso-C17:0 CoA Isoheptadecanoyl-CoA -> 1-isoheptadecanoyl-sn-glycerol 3-phosphate (15-methyl-hexadecanoyl, iso-C17) + CoA in the cytosol. isoheptadecanoyl-glycerol-3-phosphate O-acyltransferase (EC 2.3.1.15), no gene assigned.
- 1-isohexadecanoyl-sn-glycerol 3-phosphate (14-methyl-pentadecanoyl, iso-C16) + fa6coa,Iso-C16:0 CoA Isohexadecanoyl-CoA -> CoA + H+ + 1,2-diisohexadecanoyl-sn-glycerol 3-phosphate (14-methyl-pentadecanoyl, iso-C16) in the cytosol. isohexadecanoyl-1-acylglycerol-3-phosphate O-acyltransferase (EC 2.3.1.51), encoded by ERR2221273.contigs.RAST.CDS.2991.
- CTP + H+ + 1,2-diisohexadecanoyl-sn-glycerol 3-phosphate (14-methyl-pentadecanoyl, iso-C16) -> CDP-1,2-diisohexadecanoylglycerol (14-methyl-pentadecanoyl, iso-C16) + Diphosphate in the cytosol. isohexadecanoyl-phosphatidate cytidylyltransferase (EC 2.7.7.41), encoded by ERR2221273.contigs.RAST.CDS.931.
- CDP-1,2-diisohexadecanoylglycerol (14-methyl-pentadecanoyl, iso-C16) + L-serine -> CMP + H+ + Phosphatidylserine (14-methyl-pentadecanoyl, iso-C16) in the cytosol. isohexadecanoyl-CDPdiacylglycerol-serine O-phosphatidyltransferase (EC 2.7.8.8), encoded by ERR2221273.contigs.RAST.CDS.3611.
- H+ + Phosphatidylserine (14-methyl-pentadecanoyl, iso-C16) -> CO2 + Phosphatidylethanolamine (14-methyl-pentadecanoyl, iso-C16) in the cytosol. isohexadecanoyl-phosphatidylserine decarboxylase (EC 4.1.1.65), encoded by ERR2221273.contigs.RAST.CDS.3612.
- 1-anteisopentadecanoyl-sn-glycerol 3-phosphate (12-methyl-tetradecanoyl, anteiso-C15) + fa4coa,Anteiso-C15:0 CoA Anteisopentadecanoyl-CoA -> CoA + H+ + 1,2-dianteisopentadecanoyl-sn-glycerol 3-phosphate (12-methyl-tetradecanoyl, anteiso-C15) in the cytosol. anteisopentadecanoyl-1-acylglycerol-3-phosphate O-acyltransferase (EC 2.3.1.51), encoded by ERR2221273.contigs.RAST.CDS.2991.
- CTP + H+ + 1,2-dianteisopentadecanoyl-sn-glycerol 3-phosphate (12-methyl-tetradecanoyl, anteiso-C15) -> CDP-1,2-dianteisopentadecanoylglycerol (12-methyl-tetradecanoyl, anteiso-C15) + Diphosphate in the cytosol. anteisopentadecanoyl-phosphatidate cytidylyltransferase (EC 2.7.7.41), encoded by ERR2221273.contigs.RAST.CDS.931.
- CDP-1,2-dianteisopentadecanoylglycerol (12-methyl-tetradecanoyl, anteiso-C15) + L-serine -> CMP + H+ + Phosphatidylserine (12-methyl-tetradecanoyl, anteiso-C15) in the cytosol. anteisopentadecanoyl-CDPdiacylglycerol-serine O-phosphatidyltransferase (EC 2.7.8.8), encoded by ERR2221273.contigs.RAST.CDS.3611.
- H+ + Phosphatidylserine (12-methyl-tetradecanoyl, anteiso-C15) -> CO2 + Phosphatidylethanolamine (12-methyl-tetradecanoyl, anteiso-C15) in the cytosol. anteisopentadecanoyl-phosphatidylserine decarboxylase (EC 4.1.1.65), encoded by ERR2221273.contigs.RAST.CDS.3612.
- 1-anteisoheptadecanoyl-sn-glycerol 3-phosphate (14-methyl-hexadecanoyl, anteiso-C17) + fa12coa,Anteiso-C17:0 CoA Anteisoheptadecanoyl-CoA -> CoA + 1,2-dianteisoheptadecanoyl-sn-glycerol 3-phosphate (14-methyl-hexadecanoyl, anteiso-C17) in the cytosol. anteisoheptadecanoyl-1-acylglycerol-3-phosphate O-acyltransferase (EC 2.3.1.51), encoded by ERR2221273.contigs.RAST.CDS.2991.
- CTP + H+ + 1,2-dianteisoheptadecanoyl-sn-glycerol 3-phosphate (14-methyl-hexadecanoyl, anteiso-C17) -> CDP-1,2-dianteisoheptadecanoylglycerol (14-methyl-hexadecanoyl, anteiso-C17) + Diphosphate in the cytosol. anteisoheptadecanoyl-phosphatidate cytidylyltransferase (EC 2.7.7.41), encoded by ERR2221273.contigs.RAST.CDS.931.
- CDP-1,2-dianteisoheptadecanoylglycerol (14-methyl-hexadecanoyl, anteiso-C17) + Glycerol 3-phosphate -> CMP + H+ + Phosphatidylglycerophosphate (14-methyl-hexadecanoyl, anteiso-C17) in the cytosol. anteisoheptadecanoyl-CDPdiacylglycerolsn-glycerol-3-phosphate 3-phosphatidyltransferase (EC 2.7.8.5), no gene assigned.
- H2O + Phosphatidylglycerophosphate (14-methyl-hexadecanoyl, anteiso-C17) -> Phosphatidylglycerol (14-methyl-hexadecanoyl, anteiso-C17) + phosphate in the cytosol. anteisoheptadecanoyl-Phosphatidylglycerophosphate phosphohydrolase (EC 3.1.3.27), no gene assigned.
- CDP-1,2-dianteisoheptadecanoylglycerol (14-methyl-hexadecanoyl, anteiso-C17) + L-serine -> CMP + H+ + Phosphatidylserine (14-methyl-hexadecanoyl, anteiso-C17) in the cytosol. anteisoheptadecanoyl-CDPdiacylglycerol-serine O-phosphatidyltransferase (EC 2.7.8.8), encoded by ERR2221273.contigs.RAST.CDS.3611.
- H+ + Phosphatidylserine (14-methyl-hexadecanoyl, anteiso-C17) -> CO2 + Phosphatidylethanolamine (14-methyl-hexadecanoyl, anteiso-C17) in the cytosol. anteisoheptadecanoyl-phosphatidylserine decarboxylase (EC 4.1.1.65), encoded by ERR2221273.contigs.RAST.CDS.3612.
- fa12coa,Anteiso-C17:0 CoA Anteisoheptadecanoyl-CoA + Glycerol 3-phosphate -> 1-anteisoheptadecanoyl-sn-glycerol 3-phosphate (14-methyl-hexadecanoyl, anteiso-C17) + CoA in the cytosol. anteisoheptadecanoyl-glycerol-3-phosphate O-acyltransferase (EC 2.3.1.15), no gene assigned.
- CTP + H+ + 1,2-didodecanoyl-sn-glycerol 3-phosphate -> CDP-1,2-didodecanoylglycerol + Diphosphate in the cytosol. CDP-diacylglycerol synthetase (n-C12:0) (EC 2.7.7.41), encoded by ERR2221273.contigs.RAST.CDS.931.
- CDP-1,2-didodecanoylglycerol + L-serine -> CMP + H+ + phosphatidylserine (didodecanoyl, n-C12:0) in the cytosol. Phosphatidylserine syntase (n-C12:0) (EC 2.7.8.8), encoded by ERR2221273.contigs.RAST.CDS.3611.
- H+ + phosphatidylserine (didodecanoyl, n-C12:0) -> CO2 + phosphatidylethanolamine (didodecanoyl, n-C12:0) in the cytosol. Phosphatidylserine decarboxylase (n-C12:0) (EC 4.1.1.65), encoded by ERR2221273.contigs.RAST.CDS.3612.
- 1-tetradecanoyl-sn-glycerol 3-phosphate + Myristoyl-ACP (n-C14:0ACP) -> acyl carrier protein + 1,2-ditetradecanoyl-sn-glycerol 3-phosphate in the cytosol. 1-tetradecanoyl-sn-glycerol 3-phosphate O-acyltransferase (n-C14:0) (EC 2.3.1.51), encoded by ERR2221273.contigs.RAST.CDS.2991.
- 1-tetradec-7-enoyl-sn-glycerol 3-phosphate + cis-tetradec-7-enoyl-[acyl-carrier protein] (n-C14:1) -> acyl carrier protein + 1,2-ditetradec-7-enoyl-sn-glycerol 3-phosphate in the cytosol. 1-tetradec-7-enoyl-sn-glycerol 3-phosphate O-acyltransferase (n-C14:1) (EC 2.3.1.51), encoded by ERR2221273.contigs.RAST.CDS.2991.
- CTP + H+ + 1,2-ditetradec-7-enoyl-sn-glycerol 3-phosphate -> CDP-1,2-ditetradec-7-enoylglycerol + Diphosphate in the cytosol. CDP-diacylglycerol synthetase (n-C14:1) (EC 2.7.7.41), encoded by ERR2221273.contigs.RAST.CDS.931.
- CDP-1,2-ditetradec-7-enoylglycerol + L-serine -> CMP + H+ + phosphatidylserine (ditetradec-7-enoyl, n-C14:1) in the cytosol. Phosphatidylserine syntase (n-C14:1) (EC 2.7.8.8), encoded by ERR2221273.contigs.RAST.CDS.3611.
- H+ + phosphatidylserine (ditetradec-7-enoyl, n-C14:1) -> CO2 + phosphatidylethanolamine (ditetradec-7-enoyl, n-C14:1) in the cytosol. Phosphatidylserine decarboxylase (n-C14:1) (EC 4.1.1.65), encoded by ERR2221273.contigs.RAST.CDS.3612.
- 1-hexadecanoyl-sn-glycerol 3-phosphate + Palmitoyl-ACP (n-C16:0ACP) -> acyl carrier protein + 1,2-dihexadecanoyl-sn-glycerol 3-phosphate in the cytosol. 1-hexadecanoyl-sn-glycerol 3-phosphate O-acyltransferase (n-C16:0) (EC 2.3.1.51), encoded by ERR2221273.contigs.RAST.CDS.2991.
- 1-hexadec-9-enoyl-sn-glycerol 3-phosphate + cis-hexadec-9-enoyl-[acyl-carrier protein] (n-C16:1) -> acyl carrier protein + 1,2-dihexadec-9-enoyl-sn-glycerol 3-phosphate in the cytosol. 1-hexadec-7-enoyl-sn-glycerol 3-phosphate O-acyltransferase (n-C16:1) (EC 2.3.1.51), encoded by ERR2221273.contigs.RAST.CDS.2991.
- CTP + H+ + 1,2-dihexadec-9-enoyl-sn-glycerol 3-phosphate -> CDP-1,2-dihexadec-9-enoylglycerol + Diphosphate in the cytosol. CDP-diacylglycerol synthetase (n-C16:1) (EC 2.7.7.41), encoded by ERR2221273.contigs.RAST.CDS.931.
- CDP-1,2-dihexadec-9-enoylglycerol + L-serine -> CMP + H+ + phosphatidylserine (dihexadec-9-enoyl, n-C16:1) in the cytosol. Phosphatidylserine syntase (n-C16:1) (EC 2.7.8.8), encoded by ERR2221273.contigs.RAST.CDS.3611.
- H+ + phosphatidylserine (dihexadec-9-enoyl, n-C16:1) -> CO2 + phosphatidylethanolamine (dihexadec-9enoyl, n-C16:1) in the cytosol. Phosphatidylserine decarboxylase (n-C16:1) (EC 4.1.1.65), encoded by ERR2221273.contigs.RAST.CDS.3612.
- 1-octadec-11-enoyl-sn-glycerol 3-phosphate + cis-octadec-11-enoyl-[acyl-carrier protein] (n-C18:1) -> acyl carrier protein + 1,2-dioctadec-11-enoyl-sn-glycerol 3-phosphate in the cytosol. 1-octadec-7-enoyl-sn-glycerol 3-phosphate O-acyltransferase (n-C18:1) (EC 2.3.1.51), encoded by ERR2221273.contigs.RAST.CDS.2991.
- CTP + H+ + 1,2-dioctadec-11-enoyl-sn-glycerol 3-phosphate -> CDP-1,2-dioctadec-11-enoylglycerol + Diphosphate in the cytosol. CDP-diacylglycerol synthetase (n-C18:1) (EC 2.7.7.41), encoded by ERR2221273.contigs.RAST.CDS.931.
- CDP-1,2-dioctadec-11-enoylglycerol + L-serine -> CMP + H+ + phosphatidylserine (dioctadec-11-enoyl, n-C18:1) in the cytosol. Phosphatidylserine syntase (n-C18:1) (EC 2.7.8.8), encoded by ERR2221273.contigs.RAST.CDS.3611.
- H+ + phosphatidylserine (dioctadec-11-enoyl, n-C18:1) -> CO2 + phosphatidylethanolamine (dioctadec-11-enoyl, n-C18:1) in the cytosol. Phosphatidylserine decarboxylase (n-C18:1) (EC 4.1.1.65), encoded by ERR2221273.contigs.RAST.CDS.3612.
- 1,2-Diacyl-sn-glycerol (didodecanoyl, n-C12:0) + ATP -> ADP + H+ + 1,2-didodecanoyl-sn-glycerol 3-phosphate in the cytosol. diacylglycerol kinase (n-C12:0) (EC 2.7.1.107), encoded by ERR2221273.contigs.RAST.CDS.1004.
- 1,2-Diacyl-sn-glycerol (ditetradecanoyl, n-C14:0) + ATP -> ADP + H+ + 1,2-ditetradecanoyl-sn-glycerol 3-phosphate in the cytosol. diacylglycerol kinase (n-C14:0) (EC 2.7.1.107), encoded by ERR2221273.contigs.RAST.CDS.1004.
- 1,2-Diacyl-sn-glycerol (ditetradec-7-enoyl, n-C14:1) + ATP -> ADP + H+ + 1,2-ditetradec-7-enoyl-sn-glycerol 3-phosphate in the cytosol. diacylglycerol kinase (n-C14:1) (EC 2.7.1.107), encoded by ERR2221273.contigs.RAST.CDS.1004.
- 1,2-Diacyl-sn-glycerol (dihexadecanoyl, n-C16:0) + ATP -> ADP + H+ + 1,2-dihexadecanoyl-sn-glycerol 3-phosphate in the cytosol. diacylglycerol kinase (n-C16:0) (EC 2.7.1.107), encoded by ERR2221273.contigs.RAST.CDS.1004.
- 1,2-Diacyl-sn-glycerol (dihexadec-9-enoyl, n-C16:1) + ATP -> ADP + H+ + 1,2-dihexadec-9-enoyl-sn-glycerol 3-phosphate in the cytosol. diacylglycerol kinase (n-C16:1) (EC 2.7.1.107), encoded by ERR2221273.contigs.RAST.CDS.1004.
- 1,2-Diacyl-sn-glycerol (dioctadecanoyl, n-C18:0) + ATP -> ADP + H+ + 1,2-dioctadecanoyl-sn-glycerol 3-phosphate in the cytosol. diacylglycerol kinase (n-C18:0) (EC 2.7.1.107), encoded by ERR2221273.contigs.RAST.CDS.1004.
- 1,2-Diacyl-sn-glycerol (dioctadec-11-enoyl, n-C18:1) + ATP -> ADP + H+ + 1,2-dioctadec-11-enoyl-sn-glycerol 3-phosphate in the cytosol. diacylglycerol kinase (n-C18:1) (EC 2.7.1.107), encoded by ERR2221273.contigs.RAST.CDS.1004.
- sn-Glycero-3-phosphocholine + H2O -> Choline + Glycerol 3-phosphate + H+ in the cytosol. Glycerophosphodiester Phosphodiesterase (Glycerophosphocholine) (EC 3.1.4.2, 3.1.4.46), encoded by ERR2221273.contigs.RAST.CDS.581 or ERR2221273.contigs.RAST.CDS.667.
- Glycerol 3-phosphate + Octadecanoyl-ACP (n-C18:0ACP) -> 1-octadecanoyl-sn-glycerol 3-phosphate + acyl carrier protein in the cytosol. glycerol-3-phosphate acyltransferase (C18:0) (EC 2.3.1.15), no gene assigned.
- 1-octadecanoyl-sn-glycerol 3-phosphate + Octadecanoyl-ACP (n-C18:0ACP) -> acyl carrier protein + 1,2-dioctadecanoyl-sn-glycerol 3-phosphate in the cytosol. 1-octadecanoyl-sn-glycerol 3-phosphate O-acyltransferase (n-C18:0) (EC 2.3.1.51), encoded by ERR2221273.contigs.RAST.CDS.2991.
- Glycerol 3-phosphate + NAD+ <-> Dihydroxyacetone phosphate + H+ + NADH in the cytosol. Glycerol-3-Phosphate Dehydrogenase (NAD) (EC 1.1.1.94), encoded by ERR2221273.contigs.RAST.CDS.2618.
- Dihydroxyacetone phosphate + H2O -> glycerone + phosphate in the cytosol. Alkaline Phosphatase (EC 3.1.3.1), encoded by ERR2221273.contigs.RAST.CDS.1310 or ERR2221273.contigs.RAST.CDS.3201.
- Glycerol 3-phosphate + NADP+ -> Dihydroxyacetone phosphate + H+ + NADPH in the cytosol. glycerol-3-phosphate dehydrogenase (NADP) (EC 1.1.1.94), encoded by ERR2221273.contigs.RAST.CDS.2618.
- sn-Glycero-3-phosphoethanolamine + H2O -> Ethanolamine + Glycerol 3-phosphate + H+ in the cytosol. Glycerophosphodiester phosphodiesterase (Glycerophosphoethanolamine) (EC 3.1.4.46), encoded by ERR2221273.contigs.RAST.CDS.581 or ERR2221273.contigs.RAST.CDS.667.
- Glycerophosphoglycerol + H2O -> Glycerol 3-phosphate + Glycerol + H+ in the cytosol. Glycerophosphodiester phosphodiesterase (Glycerophosphoglycerol) (EC 3.1.4.46), encoded by ERR2221273.contigs.RAST.CDS.667 or ERR2221273.contigs.RAST.CDS.581.
- 1,2-Dianteisoheptadecanoyl-sn-glycerol + ATP -> ADP + H+ + 1,2-dianteisoheptadecanoyl-sn-glycerol 3-phosphate (14-methyl-hexadecanoyl, anteiso-C17) in the cytosol. anteisoheptadecanoyl-Diacylglycerol kinase (EC 2.7.1.107), encoded by ERR2221273.contigs.RAST.CDS.1004.
- 1,2-Dianteisopentadecanoyl-sn-glycerol + ATP -> ADP + H+ + 1,2-dianteisopentadecanoyl-sn-glycerol 3-phosphate (12-methyl-tetradecanoyl, anteiso-C15) in the cytosol. anteisopentadecanoyl-Diacylglycerol kinase (EC 2.7.1.107), encoded by ERR2221273.contigs.RAST.CDS.1004.
- 1,2-Diisoheptadecanoyl-sn-glycerol + ATP -> ADP + H+ + 1,2-diisoheptadecanoyl-sn-glycerol 3-phosphate (15-methyl-hexadecanoyl, iso-C17) in the cytosol. isoheptadecanoyl-Diacylglycerol kinase (EC 2.7.1.107), encoded by ERR2221273.contigs.RAST.CDS.1004.
- 1,2-Diisohexadecanoyl-sn-glycerol + ATP -> ADP + H+ + 1,2-diisohexadecanoyl-sn-glycerol 3-phosphate (14-methyl-pentadecanoyl, iso-C16) in the cytosol. isohexadecanoyl-Diacylglycerol kinase (EC 2.7.1.107), encoded by ERR2221273.contigs.RAST.CDS.1004.
- 1,2-Diisopentadecanoyl-sn-glycerol + ATP -> ADP + H+ + 1,2-diisopentadecanoyl-sn-glycerol 3-phosphate (13-methyl-tetradecanoyl, iso-C15) in the cytosol. isopentadecanoyl-Diacylglycerol kinase (EC 2.7.1.107), encoded by ERR2221273.contigs.RAST.CDS.1004.
- 1,2-Diisotetradecanoyl-sn-glycerol + ATP -> ADP + H+ + 1,2-diisotetradecanoyl-sn-glycerol 3-phosphate (12-methyl-tridecanoyl, iso-C14) in the cytosol. isotetradecanoyl-Diacylglycerol kinase (EC 2.7.1.107), encoded by ERR2221273.contigs.RAST.CDS.1004.